One subsystem of AGORA2 Enterococcus faecium UAA1019, a genome-scale metabolic model of Enterococcus faecium UAA1019, version 2.01: 11 reactions and 10 genes.

1. D-Fructose 1-Phosphate D-Glyceraldehyde-3-Phosphate-Lyase, EC 4.1.2.13
   D-Fructose 1-phosphate ⇌ Dihydroxyacetone phosphate + D-Glyceraldehyde  (cytosol)
   Genes: U9Q_RS14325 or U9Q_RS05355

2. Rhamnulose-1-phosphate aldolase, EC 4.1.2.19
   L-Rhamnulose 1-phosphate ⇌ Dihydroxyacetone phosphate + (S)-lactaldehyde  (cytosol)
   Genes: U9Q_RS04880

3. Hexokinase (D-Mannose:ATP), EC 2.7.1.1, 2.7.1.7
   ATP + D-Mannose → ADP + H+ + D-Mannose 6-phosphate  (cytosol)

4. Mannose-6-Phosphate Isomerase, EC 5.3.1.8
   D-Mannose 6-phosphate ⇌ D-Fructose 6-phosphate  (cytosol)
   Genes: U9Q_RS12330

5. mannitol-1-phosphate 5-dehydrogenase, EC 1.1.1.17
   D-Mannitol 1-phosphate + NAD+ ⇌ D-Fructose 6-phosphate + H+ + NADH  (cytosol)
   Genes: U9Q_RS12290

6. sorbitol-6-phosphate dehydrogenase, EC 1.1.1.140
   NAD+ + D-Sorbitol 6-phosphate ⇌ D-Fructose 6-phosphate + H+ + NADH  (cytosol)
   Genes: U9Q_RS08855

7. Phosphomannomutase, EC 5.4.2.8
   D-Mannose 1-phosphate ⇌ D-Mannose 6-phosphate  (cytosol)
   Genes: U9Q_RS13380

8. Hexokinase (D-Fructose:ATP), EC 2.7.1.1, 2.7.1.4
   ATP + D-Fructose → ADP + D-Fructose 6-phosphate + H+  (cytosol)

9. Alpha-galactosidase (EC 3.2.1.22)
   H2O + mannotriose (beta-1,4) ⇌ D-Galactose + Melibiose  (cytosol)
   Genes: U9Q_RS09150

10. L-rhamnose isomerase, EC 5.3.1.14
   L-Rhamnose ⇌ L-Rhamnulose  (cytosol)
   Genes: U9Q_RS04875

11. rhamnulokinase, EC 2.7.1.5
   ATP + L-Rhamnulose → ADP + H+ + L-Rhamnulose 1-phosphate  (cytosol)
   Genes: U9Q_RS04870

Genes: U9Q_RS14325, U9Q_RS05355, U9Q_RS12290, U9Q_RS12330, U9Q_RS09150, U9Q_RS13380, U9Q_RS04875, U9Q_RS04870, U9Q_RS04880, U9Q_RS08855

Subsystem: Fructose and mannose metabolism